pyruvate fermentation to acetate VIII in an organism or community that the file does not name
Subsystem of C_beijerinckii_13821 (DriesClose/Validation-PaRMMoSaHN), a genome-scale metabolic model of an organism or community that the file does not name. It holds 3 reactions and 9 genes.

- H+ + Pyruvate + TPP → CO2 + 2-Hydroxyethyl-ThPP in the cytosol. pyruvate:thiamin diphosphate acetaldehydetransferase (decarboxylating) (EC 2.2.1.6, 4.1.3.18), encoded by (EGBHEG_04425 or EGBHEG_04925 or EGBHEG_05630 or EGBHEG_09930 or EGBHEG_23935) and EGBHEG_23960. KEGG R00014; MetaNetX MNXR102428.
- H2O + NADP + Acetaldehyde → 2 H+ + NADPH + Acetate in the cytosol. Acetaldehyde:NADP+ oxidoreductase (EC 1.2.1.4), encoded by EGBHEG_04120 or EGBHEG_26430 or EGBHEG_26450. KEGG R00711; MetaNetX MNXR95750.
- H2O + NADP + 6-Oxohexanoate ⇌ 2 H+ + NADPH + Adipate in the cytosol. 6-Oxohexanoate:NADP oxidoreductase (EC 1.2.1.4), encoded by EGBHEG_04120 or EGBHEG_26430 or EGBHEG_26450. KEGG R05099; MetaNetX MNXR109317.